One subsystem of bin_009 (David-Lee86/min-com-choc), a genome-scale metabolic model of an organism or community that the file does not name: 5 reactions and 5 genes.

1. beta-D-Glucose 6-phosphate ketol-isomerase
   α-D-glucose 6-phosphate <-> β-D-fructofuranose 6-phosphate  (cytosol)
   Genes: bin_009_contig3_28293_31148_+

2. D-fructose-6-phosphate amidotransferase
   β-D-fructofuranose 6-phosphate + L-glutamine <-> D-glucosamine 6-phosphate + L-glutamate  (cytosol)
   Genes: bin_009_contig19_9091_10806_+

3. D-Glucosamine 1-phosphate 1,6-phosphomutase
   D-glucosamine 6-phosphate <-> α-D-glucosamine 1-phosphate  (cytosol)
   Genes: bin_009_contig6_64300_65658_-

4. Acetyl-CoA:D-glucosamine-1-phosphate N-acetyltransferase
   acetyl-CoA + α-D-glucosamine 1-phosphate -> N-acetyl-α-D-glucosamine 1-phosphate + CoA + H+  (cytosol)
   Genes: (bin_009_contig19_7638_7880_+) or (bin_009_contig19_7856_8983_+)

5. UTP:N-acetyl-alpha-D-glucosamine-1-phosphate uridylyltransferase
   UTP + N-acetyl-α-D-glucosamine 1-phosphate + H+ -> UDP-N-acetyl-α-D-glucosamine + diphosphate  (cytosol)
   Genes: (bin_009_contig19_7638_7880_+) or (bin_009_contig19_7856_8983_+)

Subsystem: UDP-N-acetyl-D-glucosamine biosynthesis I